Organism: Bos taurus
Category: Metabolite Pathway / Metabolic
Propagated by homology from SMP0015281

Summary
Phosphatidylethanolamines (PE) are a class of phospholipids that incorporate a phosphoric acid headgroup into a diacylglycerol backbone. They are the second most abundant phospholipid in eukaryotic cell membranes, and contrary to phosphatidylcholine, it is concentrated with phosphatidylserine in the cell membrane's inner leaflet. In the visualization, all enzymes that are dark green in colour are membrane-localized. The first pathway synthesizes phosphatidylethanolamine from ethanolamine via the Kennedy pathway. First, the cytosol-localized enzyme choline/ethanolamine kinase catalyzes the conversion of choline into phosphocholine. Second, choline-phosphate cytidylyltransferase, localized to the endoplasmic reticulum membrane, catalyzes the conversion of phosphocholine to CDP-choline. Last, choline/ethanolaminephosphotransferase catalyzes phosphatidylcholine biosynthesis from CDP-choline. It requires either magnesium or manganese ions as cofactors. Phosphatidylethanolamine is also synthesized from phosphatidylserine at the mitochondrial inner membrane by phosphatidylserine decarboxylase. Phosphatidylserine, itself, is synthesized using a base-exchange reaction with phosphatidylcholine. This reaction is catalyzed by phosphatidylserine synthase which is located in the endoplasmic reticulum membrane.

Reactions
1. PC(18:1(9Z)/22:4(7Z,10Z,13Z,16Z)) + L-Serine => Choline + PS(18:1(9Z)/22:4(7Z,10Z,13Z,16Z)); catalysed by Phosphatidylserine synthase 1 (PTDSS1); EC 2.7.8.-
2. Transport: PS(18:1(9Z)/22:4(7Z,10Z,13Z,16Z)) [Endoplasmic Reticulum Membrane] => PS(18:1(9Z)/22:4(7Z,10Z,13Z,16Z)) [Mitochondrial Inner Membrane]
3. PS(18:1(9Z)/22:4(7Z,10Z,13Z,16Z)) => PE(18:1(9Z)/22:4(7Z,10Z,13Z,16Z)) + Carbon dioxide; catalysed by Phosphatidylserine decarboxylase proenzyme, mitochondrial (PISD)
4. Transport: PE(18:1(9Z)/22:4(7Z,10Z,13Z,16Z)) [Endoplasmic Reticulum Membrane] => PE(18:1(9Z)/22:4(7Z,10Z,13Z,16Z)) [Mitochondrial Inner Membrane]
5. Ethanolamine + Adenosine triphosphate => Adenosine diphosphate + Hydrogen Ion + O-Phosphoethanolamine; catalysed by Choline kinase alpha (CHKA); EC 2.7.1.82
6. Cytidine triphosphate + O-Phosphoethanolamine => CDP-Ethanolamine + Pyrophosphate; catalysed by Ethanolamine-phosphate cytidylyltransferase (PCYT2); EC 2.7.7.14
7. CDP-Ethanolamine + DG(18:1(9Z)/22:4(7Z,10Z,13Z,16Z)/0:0) => Cytidine monophosphate + PE(18:1(9Z)/22:4(7Z,10Z,13Z,16Z)); catalysed by Ethanolaminephosphotransferase 1 (SELENOI)

Linked pathways
Phosphatidylcholine Biosynthesis via PC(18:1(9Z)/22:4(7Z,10Z,13Z,16Z))

Proteins
Phosphatidylserine decarboxylase proenzyme, mitochondrial (PISD, Q58DH2); Ethanolamine-phosphate cytidylyltransferase (PCYT2, Q5EA75); Choline kinase alpha (CHKA, F1MI39); Phosphatidylserine synthase 1 (PTDSS1, Q2KHY9); Ethanolaminephosphotransferase 1 (SELENOI, Q17QM4)

Metabolites
Adenosine diphosphate; Adenosine triphosphate; CDP-Ethanolamine; Carbon dioxide; Choline; Cytidine monophosphate; Cytidine triphosphate; DG(18:1(9Z)/22:4(7Z,10Z,13Z,16Z)/0:0); Ethanolamine; Hydrogen Ion; L-Serine; O-Phosphoethanolamine; PC(18:1(9Z)/22:4(7Z,10Z,13Z,16Z)); PE(18:1(9Z)/22:4(7Z,10Z,13Z,16Z)); PS(18:1(9Z)/22:4(7Z,10Z,13Z,16Z)); Pyrophosphate

References
PMID 19393038, PMID 16305752, PMID 6859873

Pathway: Phosphatidylethanolamine Biosynthesis PE(18:1(9Z)/22:4(7Z,10Z,13Z,16Z)) (SMP0082432, PW083450)